One subsystem of Stanieria-Cyanosphaera (paromita98/RECONSTRUCTION-OF-GENOME-SCALE-METABOLIC-MODEL), a genome-scale metabolic model of Stanieria cyanosphaera: 4 reactions and 1 gene.

1. acetyl-CoA:L-serine O-acetyltransferase, EC 2.3.1.30
   Acetyl-CoA + L-Serine -> CoA + O-Acetyl-L-serine  (cytosol)
   Genes: NC_019748_1_639836_640483

2. Glutathione:protein-disulfide oxidoreductase, EC 1.8.4.2
   2 GSH + Insulin <-> Oxidized glutathione + Insulin dithiol  (cytosol)

3. Glutathione:protein-disulfide oxidoreductase, EC 1.8.4.2
   Oxidized glutathione + Protein dithiol <-> 2 GSH + Protein disulfide  (cytosol)

4. glutaredoxin reductase, EC 1.8.4.2
   2 GSH + glutaredoxin (oxidized) <-> Oxidized glutathione + glutaredoxin (reduced)  (cytosol)

Subsystem: L-cysteine biosynthesis VII (from S-sulfo-L-cysteine)